Organism: Saccharomyces cerevisiae S288C
Source: YMDB

Proteins:
Probable 1-acyl-sn-glycerol-3-phosphate acyltransferase (SLC1, YDL052C, P33333); Glycerol-3-phosphate O-acyltransferase 1 (GPT1, YBL011W, P32784); Glycerol-3-phosphate O-acyltransferase 2 (GPT2, YKR067W, P36148); Lysophospholipid acyltransferase (ALE1, YOR175C, Q08548); CDP-diacylglycerol--glycerol-3-phosphate 3-phosphatidyltransferase (PGS1, YCL004W, P25578); Phosphatidate cytidylyltransferase (CDS1, YBR029C, P38221); Cardiolipin synthase (CRD1, YDL142C, Q07560); Lipase 5 (TGL5, YOR081C, Q12043); Lipase 4 (TGL4, YKR089C, P36165); Phosphatidylglycerophosphatase GEP4, mitochondrial (GEP4, YHR100C, P38812); Taz1p (N1NWI7); Cld1p (N1P9W4); Mitochondrial distribution and morphology protein 35 (MDM35, YKL053C-A, O60200); Mitochondrial distribution and morphology protein 10 (MDM10, YAL010C, P18409); Maintenance of mitochondrial morphology protein 1 (MMM1, YLL006W, P41800); Mitochondrial distribution and morphology protein 34 (MDM34, YGL219C, P53083); Phosphatidate cytidylyltransferase, mitochondrial (TAM41, YGR046W, P53230); Protein UPS1, mitochondrial (UPS1, YLR193C, Q05776); Lysophosphatidic acid:oleoyl-CoA acyltransferase 1 (LOA1, YPR139C, Q06508); Mitochondrial distribution and morphology protein 12 (MDM12, YOL009C, Q92328)

Metabolites:
Coenzyme A; Glycerol 3-phosphate; Pyrophosphate; LPA(16:0/0:0); Cytidine triphosphate; Palmityl-CoA; Dihydroxyacetone phosphate; Cytidine monophosphate; NADPH; NADP; hexadec-2-enoyl-CoA; palmitoyl-CoA; hydron; water; phosphate; PA(16:0/16:1(9Z)); CL(12:0/14:0/14:1(9Z)/24:1(9Z)); 1-MLCL(0:0/12:0/14:0/14:1(9Z)); 2-MLCL(12:0/14:0/14:1(9Z)/0:0); CDP-DG(12:0/14:0); CDP-DG(14:1(9Z)/24:1(9Z)); PA(12:0/14:0); PGP(16:0/16:0); PG(16:0/16:0); Glycerone phosphate

Reactions of these enzymes among the pathway's metabolites:
1. PA(12:0/14:0) + Hydrogen Ion + Cytidine triphosphate => Pyrophosphate + CDP-DG(12:0/14:0); enzyme: Phosphatidate cytidylyltransferase (CDS1), Phosphatidate cytidylyltransferase, mitochondrial (TAM41)
2. CDP-DG(12:0/14:0) + Glycerol 3-phosphate => PGP(16:0/16:0) + Hydrogen Ion + Cytidine monophosphate; enzyme: CDP-diacylglycerol--glycerol-3-phosphate 3-phosphatidyltransferase (PGS1)
3. PGP(16:0/16:0) + water => phosphate + PG(16:0/16:0); enzyme: Phosphatidylglycerophosphatase GEP4, mitochondrial (GEP4)
4. PG(16:0/16:0) + CDP-DG(14:1(9Z)/24:1(9Z)) => Cytidine monophosphate + Hydrogen Ion + CL(12:0/14:0/14:1(9Z)/24:1(9Z)); enzyme: Cardiolipin synthase (CRD1)
5. CL(12:0/14:0/14:1(9Z)/24:1(9Z)) => 1-MLCL(0:0/12:0/14:0/14:1(9Z)); enzyme: Cld1p (N1P9W4)
6. 2-MLCL(12:0/14:0/14:1(9Z)/0:0) => CL(12:0/14:0/14:1(9Z)/24:1(9Z)); enzyme: Taz1p (N1NWI7)

Pathway: Cardiolipin Biosynthesis CL(12:0/14:0/14:1(9Z)/24:1(9Z)) (PW006159)